Ubiquinone and other terpenoid-quinone biosynthesis in Staphylococcus aureus M1063
Subsystem of AGORA2 Staphylococcus aureus M1063, a genome-scale metabolic model of Staphylococcus aureus M1063, version 2.01. It holds 24 reactions and 12 genes.

reaction | equation | compartment | EC | gene rule | PMID
HBZOPT: Hydroxybenzoate octaprenyltransferase | 4-hydroxybenzoate + all-trans-Octaprenyl diphosphate => 3-Octaprenyl-4-hydroxybenzoate + Diphosphate | cytosol | 2.5.1.39 | - | -
OPHBDC: Octaprenyl-hydroxybenzoate decarboxylase | 3-Octaprenyl-4-hydroxybenzoate + H+ => 2-Octaprenylphenol + CO2 | cytosol | 4.1.1.- | - | -
OPHHX3: 2-Octaprenylphenol hydroxylase (anaerobic) | 2-Octaprenylphenol + 2 ATP + 3 H2O + NAD+ => 2-Octaprenyl-6-hydroxyphenol + 2 ADP + 3 H+ + NADH + 2 phosphate | cytosol | - | - | -
OHPHM: 2-octaprenyl-6-hydroxyphenol methylase | 2-Octaprenyl-6-hydroxyphenol + S-Adenosyl-L-methionine => 2-Octaprenyl-6-methoxyphenol + S-Adenosyl-L-homocysteine + H+ | cytosol | 2.1.1.222, 2.1.1.64 | - | -
OMPHHX3: 2-octaprenyl-6-methoxyphenol hydroxylase (anaerobic) | 2-Octaprenyl-6-methoxyphenol + 2 ATP + 3 H2O + NAD+ => 2-Octaprenyl-6-methoxy-1,4-benzoquinol + 2 ADP + 3 H+ + NADH + 2 phosphate | cytosol | 1.14.13.- | - | -
OMBZLM: 2-Octaprenyl-6-methoxy-benzoquinol methylase | 2-Octaprenyl-6-methoxy-1,4-benzoquinol + S-Adenosyl-L-methionine => 2-Octaprenyl-3-methyl-6-methoxy- 1,4-benzoquinol + S-Adenosyl-L-homocysteine + H+ | cytosol | 2.1.1.201 | - | -
OMMBLHX3: 2-Octaprenyl-3-methyl-6-methoxy-1,4-benzoquinol hydroxylase (anaerobic) | 2-Octaprenyl-3-methyl-6-methoxy- 1,4-benzoquinol + 2 ATP + 3 H2O + NAD+ => 2-Octaprenyl-3-methyl-5-hydroxy-6-methoxy-1,4-benzoquinol + 2 ADP + 3 H+ + NADH + 2 phosphate | cytosol | 1.14.13.- | - | -
DMQMT: 3-Dimethylubiquinonol 3-methyltransferase | 2-Octaprenyl-3-methyl-5-hydroxy-6-methoxy-1,4-benzoquinol + S-Adenosyl-L-methionine => S-Adenosyl-L-homocysteine + H+ + Ubiquinol-8 | cytosol | 2.1.1.64 | - | -
AMMQT72: S-adenosylmethione,2-demthylmenaquinone methyltransferase (menaquinone 7) | S-Adenosyl-L-homocysteine + Menaquinol 7 + NADP+ => 2-Demethylmenaquinone 7 + S-Adenosyl-L-methionine + NADPH | cytosol | - | - | -
DHNAOT7: 1,4-dihydroxy-2-naphthoate polyprenyltransferase | 2-Demethylmenaquinone 7 + CO2 + NADH + Diphosphate => 1,4-Dihydroxy-2-naphthoate + all-trans-Heptaprenyl diphosphate + NAD+ | cytosol | 2.5.1.74 | - | -
DHNAOT: 1,4-dihydroxy-2-naphthoate octaprenyltransferase | 1,4-Dihydroxy-2-naphthoate + all-trans-Octaprenyl diphosphate => 2-Demethylmenaquinone 8 + CO2 + H+ + Diphosphate | cytosol | - | 1158463.3.1726.peg | -
AMMQT8r: S-adenosylmethione:2-demthylmenaquinone methyltransferase (menaquinone 8) | 2-Demethylmenaquinone 8 + S-Adenosyl-L-methionine <=> S-Adenosyl-L-homocysteine + H+ + Menaquinone 8 | cytosol | - | 1158463.3.993.peg or 1158463.3.2224.peg | -
DHNAOT4: 1,4-dihydroxy-2-naphthoate octaprenyltransferase | 1,4-Dihydroxy-2-naphthoate + H+ + all-trans-Octaprenyl diphosphate => 2-Demethylmenaquinol 8 + CO2 + Diphosphate | cytosol | 2.5.1.74 | - | -
AMMQLT8: S-adenosylmethione:2-demthylmenaquinole methyltransferase (menaquinone 8) | 2-Demethylmenaquinol 8 + S-Adenosyl-L-methionine => S-Adenosyl-L-homocysteine + H+ + Menaquinol 8 | cytosol | 2.1.1.163 | - | -
2S6HCC: 2 succinyl 6 hydroxy 2 4 cyclohexadiene 1 carboxylate synthase | 2-Oxoglutarate + H+ + Isochorismate <=> 2-Succinyl-6-hydroxy-2,4-cyclohexadiene-1-carboxylate + CO2 + Pyruvate | cytosol | 4.2.99.20, 2.2.1.9 | - | -
SUCBZS: O-succinylbenzoate-CoA synthase | 2-Succinyl-6-hydroxy-2,4-cyclohexadiene-1-carboxylate => H2O + o-Succinylbenzoate | cytosol | 4.2.1.- | 1158463.3.2590.peg | -
SUCBZL: o-succinylbenzoate-CoA ligase | ATP + CoA + o-Succinylbenzoate => AMP + Diphosphate + O-Succinylbenzoyl-CoA | cytosol | 6.2.1.26 | 1158463.3.2591.peg | -
DHNAS: 1,4-dihydroxy-2-naphthoyl-CoA synthase | H+ + O-Succinylbenzoyl-CoA => 1,4-Dihydroxy-2-naphthoyl-CoA + H2O | cytosol | - | U5G_RS13440 | -
NCOAH: 1,4-dihydroxy-2-naphthoyl-CoA hydrolase | 1,4-Dihydroxy-2-naphthoyl-CoA + H2O => CoA + 1,4-Dihydroxy-2-naphthoate + H+ | cytosol | - | 1158463.3.1631.peg | -
NPHS: naphthoate synthase | O-Succinylbenzoyl-CoA => CoA + 1,4-Dihydroxy-2-naphthoate | cytosol | 4.1.3.36 | 1158463.3.1730.peg | -
4HPL: 4-hydroxybenzoate:pyruvate ligase, reversible | 4-hydroxybenzoate + Pyruvate <=> chorismate | cytosol | - | - | -
ICHORS: isochorismate synthase | chorismate <=> Isochorismate | cytosol | 5.4.99.6 | 1158463.3.1727.peg | -
SEPHCHS: 2-succinyl-5-enolpyruvyl-6-hydroxy-3-cyclohexene-1-carboxylic-acid synthase | 2-Oxoglutarate + H+ + Isochorismate => 2-Succinyl-5-enolpyruvyl-6-hydroxy-3-cyclohexene-1-carboxylate + CO2 | cytosol | 2.2.1.9 | 1158463.3.1728.peg | -
SHCHCS3: 2-succinyl-6-hydroxy-2,4-cyclohexadiene-1-carboxylate synthase | 2-Succinyl-5-enolpyruvyl-6-hydroxy-3-cyclohexene-1-carboxylate => 2-Succinyl-6-hydroxy-2,4-cyclohexadiene-1-carboxylate + Pyruvate | cytosol | 4.2.99.20 | 1158463.3.1729.peg or 1158463.3.2086.peg | -